Lactobacillus satsumensis DSM 16230 = JCM 12392 (Tjmoutinho/Lactobacillus): Atrazine degradation
Organism: Liquorilactobacillus satsumensis DSM 16230 = JCM 12392
4 reactions and 2 genes.
The model file names no subsystems; reactions are grouped by the subsystem or pathway that their identifiers have in BiGG, VMH, KEGG or MetaCyc, so a group may be only a fragment of its pathway.

1. rxn04779 (rxn04779_c), EC 3.5.4.-
   H2O + H+ + Cyromazine ⇌ NH3 + N-Cyclopropylammeline  (cytosol)
   Genes: 1423801_._4_._peg_._2551

2. rxn04780 (rxn04780_c), EC 3.5.4.-
   H2O + H+ + N-Cyclopropylammeline ⇌ NH3 + N-Cyclopropylammelide  (cytosol)
   Genes: 1423801_._4_._peg_._2551

3. rxn04781 (rxn04781_c), EC 3.5.4.-
   H2O + H+ + N-Cyclopropylammelide ⇌ Cyanuric acid + Cyclopropylamine  (cytosol)
   Genes: 1423801_._4_._peg_._2551

4. biuret amidohydrolase (rxn03849_c), EC 3.5.1.84
   H2O + Biuret ⇌ NH3 + Allophanate  (cytosol)
   Genes: 1423801_._4_._peg_._2538